AGORA2 Acinetobacter baumannii AB TG27339: Fructose and mannose metabolism
Organism: Acinetobacter baumannii AB TG27339
3 reactions and 4 genes.

1. D-Fructose 1-Phosphate D-Glyceraldehyde-3-Phosphate-Lyase (FBA2), EC 4.1.2.13
   D-Fructose 1-phosphate <-> Dihydroxyacetone phosphate + D-Glyceraldehyde  (cytosol)
   Genes: B784_RS0117295

2. Phosphomannomutase (PMANM), EC 5.4.2.8
   D-Mannose 1-phosphate <-> D-Mannose 6-phosphate  (cytosol)
   Genes: B784_RS0101180 or B784_RS0119235

3. Mannose-6-Phosphate Isomerase (MAN6PI), EC 5.3.1.8
   D-Mannose 6-phosphate <-> D-Fructose 6-phosphate  (cytosol)
   Genes: B784_RS0109180

Genes: B784_RS0117295, B784_RS0109180, B784_RS0101180, B784_RS0119235